Fructose and mannose metabolism in Chlamydomonas reinhardtii
Subsystem of iCre1355_auto (FarukEfe/McMasterU-iGEM-2025-Modelling), a genome-scale metabolic model of Chlamydomonas reinhardtii. It holds 15 reactions and 19 genes.

1. D-mannose aldose-ketose-isomerase (MAKI)
   D-Mannose <=> beta-D-fructose  (chloroplast)

2. alpha-D-Glucose aldose-ketose-isomerase (AGAKI), EC 5.3.1.7
   alpha-D-glucose <=> beta-D-fructose  (chloroplast)
   Genes: Cre12.g531150.t1.1

3. ATP:D-fructose 1-phosphotransferase (AF1PT), EC 2.7.1.3
   ATP + beta-D-fructose => ADP + D-fructose 1-phosphate + H+  (chloroplast)
   Genes: Cre01.g045640.t1.2

4. D-Fructose 1-phosphate D-glyceraldehyde-3-phosphate-lyase (FPGPL), EC 4.1.2.13
   D-fructose 1-phosphate <=> Dihydroxyacetone phosphate + D-Glyceraldehyde  (chloroplast)
   Genes: Cre01.g006950.t1.1 or Cre01.g006950.t2.1 or Cre02.g093450.t1.2

5. D-Glucitol:NADP+ 1-oxidoreductase (SBTRh), EC 1.1.1.2, 1.1.1.21
   D-Sorbitol + NADP+ <=> alpha-D-glucose + NADPH + H+  (chloroplast)
   Genes: Cre04.g216350.t1.2 or Cre06.g276050.t1.2

6. ATP:D-mannose 6-phosphotransferase (AM6PT)
   ATP + D-Mannose => ADP + D-Mannose 6-phosphate + H+  (cytosol)
   Genes: Cre01.g032700.t1.2 or Cre02.g117500.t1.2

7. D-mannose-6-phosphate aldose-ketose-isomerase (MPAKI), EC 5.3.1.8
   D-Mannose 6-phosphate <=> beta-D-Fructose 6-phosphate  (cytosol)
   Genes: Cre02.g147650.t1.2

8. ATP:D-fructose-6-phosphate 2-phosphotransferase (PFK26), EC 2.7.1.105
   ATP + beta-D-Fructose 6-phosphate => ADP + D-Fructose 2,6-bisphosphate + H+  (cytosol)
   Genes: Cre16.g691888.t1.1 or Cre16.g691888.t2.1 or Cre16.g652150.t1.2

9. D-Fructose-2,6-bisphosphate 2-phosphohydrolase (FBPPH), EC 3.1.3.46
   D-Fructose 2,6-bisphosphate + H2O => beta-D-Fructose 6-phosphate + Phosphate  (cytosol)
   Genes: Cre16.g652150.t1.2

10. D-Mannose 6-phosphate 1,6-phosphomutase (MPPM)
   D-Mannose 6-phosphate <=> D-mannose 1-phosphate  (cytosol)
   Genes: Cre03.g144707.t1.1 or Cre14.g626900.t1.2

11. GTP:alpha-D-mannose-1-phosphate guanylyltransferase (GAMPG)
   GTP + D-mannose 1-phosphate + H+ => Diphosphate + GDP-D-mannose  (cytosol)
   Genes: Cre16.g672800.t1.2

12. ATP:D-mannose 6-phosphotransferase, chloroplast (AM6PTh), EC 2.7.1.1, 2.7.1.7
   ATP + D-Mannose => ADP + D-Mannose 6-phosphate + H+  (chloroplast)
   Genes: Cre01.g032700.t1.2 or Cre02.g117500.t1.2

13. beta-D-Fructose 1,6-bisphosphate 1-phosphohydrolase (BFBP), EC 3.1.3.11
   beta-D-Fructose 1,6-bisphosphate + H2O => beta-D-Fructose 6-phosphate + Phosphate  (cytosol)
   Genes: Cre07.g338451.t1.1 or Cre17.g699600.t1.2

14. beta-D-Fructose 1,6-bisphosphate 1-phosphohydrolase, chloroplast (BFBPh), EC 3.1.3.11
   beta-D-Fructose 1,6-bisphosphate + H2O => beta-D-Fructose 6-phosphate + Phosphate  (chloroplast)
   Genes: Cre12.g510650.t1.2

15. D-Fructose 2-phosphate phosphatase (F2PP)
   beta-D-fructose 2-phosphate + H2O => beta-D-fructose + Phosphate  (chloroplast)